One subsystem of 675806.3 (emmamglass/ProbioticsAndWomensHealth), a genome-scale metabolic model of Vibrio mimicus MB451: 7 reactions and 8 genes.
The model file names no subsystems; reactions are grouped by the subsystem or pathway that their identifiers have in BiGG, VMH, KEGG or MetaCyc, so a group may be only a fragment of its pathway.
The model names genes by KEGG entries, such as vmi:AL543_14875. These are probably homologs, not this organism's own genes.

1. S-Adenosyl-L-Methionine:Malonyl-Coa O-Methyltransferase, EC 2.1.1.197
   S-Adenosyl-L-methionine + Malonyl-CoA ⇌ Malonyl-CoA methyl ester + S-Adenosyl-homocysteine  (cytosol)
   Genes: vmi:AL543_14875

2. Biotin:CoA ligase (AMP-forming), EC 6.2.1.11, 6.3.4.10, 6.3.4.11
   BIOT + ATP → Biotinyl-5-AMP + PPi  (cytosol)
   Genes: vmi:AL543_10640

3. Biotinyl-5'-AMP:apo-[carboxylase] ligase (AMP-forming), EC 6.3.4.10, 6.3.4.11, 6.3.4.15
   Apo-[carboxylase] + Biotinyl-5-AMP ⇌ AMP + 2 H+ + Holo-[carboxylase]  (cytosol)
   Genes: vmi:AL543_10640

4. Pimelyl-[Acyl-Carrier Protein] Methyl Ester Hydrolase, EC 3.1.1.85
   O-[S-(6-methoxycarbonylhexanoyl)pantetheine-4'-phosphoryl]-L-serine(1-) residue + H2O ⇌ 7-Hydroxy-7-oxoheptanoyl-[acyl-carrier protein] + Methanol  (cytosol)
   Genes: vmi:AL543_08435

5. 6-Carboxyhexanoyl-Coa:L-Alanine C-Carboxyhexanoyltransferase (Decarboxylating), EC 2.3.1.47
   Pimeloyl-CoA + L-Alanine + H+ ⇌ 8-Amino-7-oxononanoate + CoA + CO2  (cytosol)
   Genes: vmi:AL543_14870 or lfb:C1X05_14240

6. 7,8-diaminonanoate transaminase, EC 2.6.1.62
   8-Amino-7-oxononanoate + S-Adenosyl-L-methionine ⇌ S-Adenosyl-4-methylthio-2-oxobutanoate + 7-8-Diaminononanoate  (cytosol)
   Genes: vch:VC1111

7. 7,8-Diaminononanoate:carbon-dioxide cyclo-ligase, EC 6.3.3.3
   7-8-Diaminononanoate + ATP + CO2 → Dethiobiotin + ADP + Phosphate + 3 H+  (cytosol)
   Genes: vmi:AL543_14880 or sgl:SG1466

Subsystem: Biotin metabolism